# Biosynthesis of cofactors - Neobacillus niacini
KEGG pathway nna01240
Organism: Neobacillus niacini (Prokaryotes > Bacteria > Bacilli > Neobacillus)
The steps and any description are KEGG's general ones. This genome's genes are matched to them by orthology.
Only part of this genome's gene assignments is listed here.
Class: Pathway map

Pyrimidine ribonucleotide biosynthesis, UMP => UDP/UTP,CDP/CTP (module M00052, complete in this genome):
1) UMP <=> UDP. ATP + UMP <=> ADP + UDP (R00158, EC 2.7.4.22). Catalysed by uridylate kinase: pyrH (ACN6MT_24890).
2) UDP <=> UTP. ATP + UDP <=> ADP + UTP (R00156, EC 2.7.4.6). Catalysed by nucleoside-diphosphate kinase: ndk (ACN6MT_06460), ndk (ACN6MT_14030).
3) UTP => CTP. ATP + UTP + Ammonia <=> ADP + Orthophosphate + CTP (R00571, EC 6.3.4.2). Catalysed by CTP synthase: ACN6MT_05070. Alternatively: ATP + UTP + L-Glutamine + H2O <=> ADP + Orthophosphate + CTP + L-Glutamate (R00573, EC 6.3.4.2). Catalysed by CTP synthase: ACN6MT_05070.
4) CTP <=> CDP. ATP + CDP <=> ADP + CTP (R00570, EC 2.7.4.6). Catalysed by nucleoside-diphosphate kinase: ndk.

Adenine ribonucleotide biosynthesis, IMP => ADP,ATP (module M00049, complete in this genome):
1) IMP => N6-(1,2-Dicarboxyethyl)-AMP. Reaction R01135.
2) N6-(1,2-Dicarboxyethyl)-AMP => AMP. N6-(1,2-Dicarboxyethyl)-AMP <=> Fumarate + AMP (R01083, EC 4.3.2.2). Catalysed by adenylosuccinate lyase: purB (ACN6MT_02015).
3) AMP => ADP. Reaction R00127 or R00333.
4) ADP => ATP. ATP + NDP <=> ADP + Nucleoside triphosphate (R00331, EC 2.7.4.6). Catalysed by nucleoside-diphosphate kinase: ndk.

Heme biosynthesis, plants and bacteria, glutamate => heme (module M00121, partly present):
1) L-Glutamate => L-Glutamyl-tRNA(Glu). tRNA(Glu) + L-Glutamate + ATP <=> L-Glutamyl-tRNA(Glu) + Diphosphate + AMP (R05578, EC 6.1.1.24). Catalysed by nondiscriminating glutamyl-tRNA synthetase: gltX (ACN6MT_03525).
2) L-Glutamyl-tRNA(Glu) => (S)-4-Amino-5-oxopentanoate. L-Glutamyl-tRNA(Glu) + NADPH + H+ <=> (S)-4-Amino-5-oxopentanoate + tRNA(Glu) + NADP+ (R04109, EC 1.2.1.70). Catalysed by glutamyl-tRNA reductase: hemA (ACN6MT_11940).
3) (S)-4-Amino-5-oxopentanoate => 5-Aminolevulinate. Reaction R02272.
4) 5-Aminolevulinate => Porphobilinogen. 2 5-Aminolevulinate <=> Porphobilinogen + 2 H2O (R00036, EC 4.2.1.24). Catalysed by porphobilinogen synthase: hemB (ACN6MT_11960).
5) Porphobilinogen => Hydroxymethylbilane. 4 Porphobilinogen + H2O <=> Hydroxymethylbilane + 4 Ammonia (R00084, EC 2.5.1.61). Catalysed by hydroxymethylbilane synthase: hemC (ACN6MT_11950).
6) Hydroxymethylbilane => Uroporphyrinogen III. Hydroxymethylbilane <=> Uroporphyrinogen III + H2O (R03165, EC 4.2.1.75). Catalysed by uroporphyrinogen III methyltransferase / synthase: cobA (ACN6MT_01900).
7) Uroporphyrinogen III => Coproporphyrinogen III. Uroporphyrinogen III <=> Coproporphyrinogen III + 4 CO2 (R03197, EC 4.1.1.37). Catalysed by uroporphyrinogen decarboxylase: hemE (ACN6MT_26770).
8) Coproporphyrinogen III => Protoporphyrinogen IX. Reaction R03220 or R06895.
9) Protoporphyrinogen IX => Protoporphyrin. Protoporphyrinogen IX + 3 Oxygen <=> Protoporphyrin + 3 Hydrogen peroxide (R03222, EC 1.3.3.4). Catalysed by protoporphyrinogen/coproporphyrinogen III oxidase: hemY (ACN6MT_26760).
10) Protoporphyrin => Heme. Protoporphyrin + Fe2+ <=> Heme + 2 H+ (R00310, EC 4.98.1.1). Catalysed by protoporphyrin/coproporphyrin ferrochelatase: hemH (ACN6MT_26765).

Heme biosynthesis, bacteria, glutamyl-tRNA => coproporphyrin III => heme (module M00926, partly present):
1) L-Glutamyl-tRNA(Glu) => (S)-4-Amino-5-oxopentanoate. Reaction R04109 (hemA), as in step 2 of module M00121.
2) (S)-4-Amino-5-oxopentanoate => 5-Aminolevulinate. Reaction R02272.
3) 5-Aminolevulinate => Porphobilinogen. Reaction R00036 (hemB), as in step 4 of module M00121.
4) Porphobilinogen => Hydroxymethylbilane. Reaction R00084 (hemC), as in step 5 of module M00121.
5) Hydroxymethylbilane => Uroporphyrinogen III. Reaction R03165 (cobA), as in step 6 of module M00121.
6) Uroporphyrinogen III => Coproporphyrinogen III. Reaction R03197 (hemE), as in step 7 of module M00121.
7) Coproporphyrinogen III => Coproporphyrin III. Coproporphyrinogen III + 3 Oxygen <=> Coproporphyrin III + 3 Hydrogen peroxide (R04178, EC 1.3.3.15). Catalysed by protoporphyrinogen/coproporphyrinogen III oxidase: hemY.
8) Coproporphyrin III => Fe-coproporphyrin III. Fe-coproporphyrin III + 2 H+ <=> Coproporphyrin III + Fe2+ (R11329, EC 4.99.1.9). Catalysed by protoporphyrin/coproporphyrin ferrochelatase: hemH.
9) Fe-coproporphyrin III => Heme. Reaction R11522.

Riboflavin biosynthesis, plants and bacteria, GTP => riboflavin/FMN/FAD (module M00125, partly present):
1) GTP => 2,5-Diamino-6-(5-phospho-D-ribosylamino)pyrimidin-4(3H)-one. GTP + 4 H2O <=> Formate + 2,5-Diamino-6-(5-phospho-D-ribosylamino)pyrimidin-4(3H)-one + 2 Orthophosphate (R00425, EC 3.5.4.25). Catalysed by GTP cyclohydrolase II: ACN6MT_18370; 3,4-dihydroxy 2-butanone 4-phosphate synthase / GTP cyclohydrolase II: ACN6MT_21720.
2) 2,5-Diamino-6-(5-phospho-D-ribosylamino)pyrimidin-4(3H)-one => 5-Amino-6-(5'-phosphoribosylamino)uracil. 2,5-Diamino-6-(5-phospho-D-ribosylamino)pyrimidin-4(3H)-one + H2O <=> 5-Amino-6-(5'-phosphoribosylamino)uracil + Ammonia (R03459, EC 3.5.4.26). Catalysed by diaminohydroxyphosphoribosylaminopyrimidine deaminase / 5-amino-6-(5-phosphoribosylamino)uracil reductase: ribD (ACN6MT_18365).
3) 5-Amino-6-(5'-phosphoribosylamino)uracil => 5-Amino-6-(5'-phospho-D-ribitylamino)uracil. 5-Amino-6-(5'-phospho-D-ribitylamino)uracil + NADP+ <=> 5-Amino-6-(5'-phosphoribosylamino)uracil + NADPH + H+ (R03458, EC 1.1.1.193). Catalysed by diaminohydroxyphosphoribosylaminopyrimidine deaminase / 5-amino-6-(5-phosphoribosylamino)uracil reductase: ribD.
4) 5-Amino-6-(5'-phospho-D-ribitylamino)uracil => 5-Amino-6-(1-D-ribitylamino)uracil. Reaction R07280.
5) New starting compound: D-Ribulose 5-phosphate => L-3,4-Dihydroxybutan-2-one 4-phosphate. D-Ribulose 5-phosphate <=> L-3,4-Dihydroxybutan-2-one 4-phosphate + Formate (R07281, EC 4.1.99.12). Catalysed by 3,4-dihydroxy 2-butanone 4-phosphate synthase / GTP cyclohydrolase II: ACN6MT_21720.
6) 5-Amino-6-(1-D-ribitylamino)uracil + L-3,4-Dihydroxybutan-2-one 4-phosphate => 6,7-Dimethyl-8-(D-ribityl)lumazine. 5-Amino-6-(1-D-ribitylamino)uracil + L-3,4-Dihydroxybutan-2-one 4-phosphate <=> 6,7-Dimethyl-8-(D-ribityl)lumazine + 2 H2O + Orthophosphate (R04457, EC 2.5.1.78). Catalysed by 6,7-dimethyl-8-ribityllumazine synthase: ribE (ACN6MT_21715).
7) 6,7-Dimethyl-8-(D-ribityl)lumazine => Riboflavin. 2 6,7-Dimethyl-8-(D-ribityl)lumazine <=> Riboflavin + 5-Amino-6-(1-D-ribitylamino)uracil (R00066, EC 2.5.1.9). Catalysed by riboflavin synthase: ribE (ACN6MT_21725).
8) Riboflavin => FMN. Reaction R00549.
9) FMN => FAD. Reaction R00161.

C1-unit interconversion, prokaryotes (module M00140, partly present):
1) Tetrahydrofolate => 5,10-Methylenetetrahydrofolate. 5,10-Methylenetetrahydrofolate + Glycine + H2O <=> Tetrahydrofolate + L-Serine (R00945, EC 2.1.2.1). Catalysed by glycine hydroxymethyltransferase: glyA (ACN6MT_05175).
2) 5,10-Methylenetetrahydrofolate <=> 5,10-Methenyltetrahydrofolate. 5,10-Methylenetetrahydrofolate + NADP+ <=> 5,10-Methenyltetrahydrofolate + NADPH (R01220, EC 1.5.1.5). Catalysed by methylenetetrahydrofolate dehydrogenase (NADP+) / methenyltetrahydrofolate cyclohydrolase: folD (ACN6MT_13350).
3) 5,10-Methenyltetrahydrofolate <=> 10-Formyltetrahydrofolate. 5,10-Methenyltetrahydrofolate + H2O <=> 10-Formyltetrahydrofolate + H+ (R01655, EC 3.5.4.9). Catalysed by methylenetetrahydrofolate dehydrogenase (NADP+) / methenyltetrahydrofolate cyclohydrolase: folD.
4) 10-Formyltetrahydrofolate => Tetrahydrofolate. Reaction R00943.

NAD biosynthesis, aspartate => quinolinate => NAD (module M00115, partly present):
1) L-Aspartate => Iminoaspartate. Reaction R00481 or R07410 or R07407.
2) Iminoaspartate => Quinolinate. Quinolinate + 2 H2O + Orthophosphate <=> Iminoaspartate + Glycerone phosphate (R04292, EC 2.5.1.72). Catalysed by quinolinate synthase: nadA (ACN6MT_12200).
3) Quinolinate => Nicotinate D-ribonucleotide. Nicotinate D-ribonucleotide + Diphosphate + CO2 <=> Quinolinate + 5-Phospho-alpha-D-ribose 1-diphosphate (R03348, EC 2.4.2.19). Catalysed by nicotinate-nucleotide pyrophosphorylase (carboxylating): nadC (ACN6MT_12195).
4) Nicotinate D-ribonucleotide => Deamino-NAD+. Reaction R03005.
5) Deamino-NAD+ => NAD+. ATP + Deamino-NAD+ + Ammonia <=> AMP + Diphosphate + NAD+ (R00189, EC 6.3.1.5). Catalysed by NAD+ synthase: nadE (ACN6MT_09735).

Pantothenate biosynthesis, valine/L-aspartate => pantothenate (module M00119, partly present):
1) L-Valine <=> 3-Methyl-2-oxobutanoic acid. Reaction R01214.
2) 3-Methyl-2-oxobutanoic acid => 2-Dehydropantoate. 5,10-Methylenetetrahydrofolate + 3-Methyl-2-oxobutanoic acid + H2O <=> Tetrahydrofolate + 2-Dehydropantoate (R01226, EC 2.1.2.11). Catalysed by 3-methyl-2-oxobutanoate hydroxymethyltransferase: panB (ACN6MT_14155).
3) 2-Dehydropantoate => (R)-Pantoate. Reaction R02472.
4) New starting compound: L-Aspartate => beta-Alanine. L-Aspartate <=> beta-Alanine + CO2 (R00489, EC 4.1.1.11). Catalysed by aspartate 1-decarboxylase: panD (ACN6MT_14165).
5) (R)-Pantoate + beta-Alanine => Pantothenate. ATP + (R)-Pantoate + beta-Alanine <=> AMP + Diphosphate + Pantothenate (R02473, EC 6.3.2.1). Catalysed by pantoate--beta-alanine ligase: panC (ACN6MT_14160).

Molybdenum cofactor biosynthesis, GTP => molybdenum cofactor (module M00880, partly present):
1) GTP => (8S)-3',8-Cyclo-7,8-dihydroguanosine 5'-triphosphate. GTP + S-Adenosyl-L-methionine + Reduced acceptor <=> (8S)-3',8-Cyclo-7,8-dihydroguanosine 5'-triphosphate + 5'-Deoxyadenosine + L-Methionine + Acceptor (R09394, EC 4.1.99.22). Catalysed by GTP 3',8-cyclase: moaA (ACN6MT_26515).
2) (8S)-3',8-Cyclo-7,8-dihydroguanosine 5'-triphosphate => Precursor Z. (8S)-3',8-Cyclo-7,8-dihydroguanosine 5'-triphosphate + H2O <=> Precursor Z + Diphosphate (R11372, EC 4.6.1.17). Catalysed by cyclic pyranopterin monophosphate synthase: moaC (ACN6MT_02590).
3) Precursor Z => Molybdopterin. Precursor Z + 2 Thiocarboxy-[sulfur-carrier protein] <=> Molybdopterin + 2 Sulfur-carrier protein (R09395, EC 2.8.1.12). Catalysed by molybdopterin synthase catalytic subunit: ACN6MT_04900.
4) Molybdopterin => Adenylated molybdopterin. Reaction R09726.
5) Adenylated molybdopterin => Molybdoenzyme molybdenum cofactor. Reaction R09735.

Lipoic acid biosynthesis, plants and bacteria, octanoyl-ACP => dihydrolipoyl-E2/H (module M00881, partly present):
1) Octanoyl-[acp] => [Lipoyl-carrier protein E2]-N6-octanoyl-L-lysine. Reaction R12427.
2) [Lipoyl-carrier protein E2]-N6-octanoyl-L-lysine => Enzyme N6-(dihydrolipoyl)lysine. [Lipoyl-carrier protein E2]-N6-octanoyl-L-lysine + [Fe-S] cluster scaffold protein carrying a [4Fe-4S]2+ cluster + 2 S-Adenosyl-L-methionine + 2 Reduced [2Fe-2S] ferredoxin + 8 H+ <=> Enzyme N6-(dihydrolipoyl)lysine + [Fe-S] cluster scaffold protein + 2 Hydrogen sulfide + 4 Fe2+ + 2 L-Methionine + 2 5'-Deoxyadenosine + 2 Oxidized [2Fe-2S] ferredoxin (R12423, EC 2.8.1.8). Catalysed by lipoyl synthase: lipA (ACN6MT_09990).
3) From the substrate of step 1: Octanoyl-[acp] => [Glycine cleavage system H]-N6-octanoyl-L-lysine. Reaction R12428.
4) [Glycine cleavage system H]-N6-octanoyl-L-lysine => Dihydrolipoylprotein. [Glycine cleavage system H]-N6-octanoyl-L-lysine + [Fe-S] cluster scaffold protein carrying a [4Fe-4S]2+ cluster + 2 S-Adenosyl-L-methionine + 2 Reduced [2Fe-2S] ferredoxin + 8 H+ <=> Dihydrolipoylprotein + [Fe-S] cluster scaffold protein + 2 Hydrogen sulfide + 4 Fe2+ + 2 L-Methionine + 2 5'-Deoxyadenosine + 2 Oxidized [2Fe-2S] ferredoxin (R12424, EC 2.8.1.8). Catalysed by lipoyl synthase: lipA.

Further reactions:
- Uroporphyrinogen III => Precorrin 2. 2 S-Adenosyl-L-methionine + Uroporphyrinogen III <=> 2 S-Adenosyl-L-homocysteine + Precorrin 2 (R03194, EC 2.1.1.107). Catalysed by uroporphyrin-III C-methyltransferase: cobA (ACN6MT_21225), cobA (ACN6MT_21255); uroporphyrinogen III methyltransferase / synthase: cobA.
- Isochorismate => 2-Succinyl-5-enolpyruvyl-6-hydroxy-3-cyclohexene-1-carboxylate. Isochorismate + 2-Oxoglutarate <=> 2-Succinyl-5-enolpyruvyl-6-hydroxy-3-cyclohexene-1-carboxylate + CO2 (R08165, EC 2.2.1.9). Catalysed by 2-succinyl-5-enolpyruvyl-6-hydroxy-3-cyclohexene-1-carboxylate synthase: menD (ACN6MT_10740).
- (1R,6R)-6-Hydroxy-2-succinylcyclohexa-2,4-diene-1-carboxylate => 2-Succinylbenzoate. 2-Succinylbenzoate + H2O <=> (1R,6R)-6-Hydroxy-2-succinylcyclohexa-2,4-diene-1-carboxylate (R04031, EC 4.2.1.113). Catalysed by o-succinylbenzoate synthase: menC (ACN6MT_10760), menC (ACN6MT_20030).
- 2-Succinylbenzoyl-CoA => 1,4-Dihydroxy-2-naphthoyl-CoA. 2-Succinylbenzoyl-CoA <=> 1,4-Dihydroxy-2-naphthoyl-CoA + H2O (R07263, EC 4.1.3.36). Catalysed by naphthoate synthase: menB (ACN6MT_10750).
- Malonyl-[acp] methyl ester => 3-Ketoglutaryl-[acp] methyl ester. Malonyl-[acp] methyl ester + Malonyl-[acyl-carrier protein] <=> 3-Ketoglutaryl-[acp] methyl ester + CO2 + Acyl-carrier protein (R10115, EC 2.3.1.179). Catalysed by 3-oxoacyl-[acyl-carrier-protein] synthase II: fabF (ACN6MT_26440), fabF (ACN6MT_27375).
- Enoylglutaryl-[acp] methyl ester => Glutaryl-[acp] methyl ester. Enoylglutaryl-[acp] methyl ester + NADPH + H+ <=> Glutaryl-[acp] methyl ester + NADP+ (R10118, EC 1.3.1.10). Catalysed by enoyl-[acyl-carrier protein] reductase I: fabI (ACN6MT_26340).
- Glutaryl-[acp] methyl ester => 3-Ketopimeloyl-[acp] methyl ester. Glutaryl-[acp] methyl ester + Malonyl-[acyl-carrier protein] <=> 3-Ketopimeloyl-[acp] methyl ester + CO2 + Acyl-carrier protein (R10119, EC 2.3.1.179). Catalysed by 3-oxoacyl-[acyl-carrier-protein] synthase II: fabF.
- Enoylpimeloyl-[acp] methyl ester => Pimeloyl-[acyl-carrier protein] methyl ester. Enoylpimeloyl-[acp] methyl ester + NADPH + H+ <=> Pimeloyl-[acyl-carrier protein] methyl ester + NADP+ (R10122, EC 1.3.1.10). Catalysed by enoyl-[acyl-carrier protein] reductase I: fabI.
- Adenylyl-[sulfur-carrier protein] => Thiocarboxy-[sulfur-carrier protein]. [Enzyme]-S-sulfanylcysteine + Adenylyl-[sulfur-carrier protein] + Reduced acceptor <=> AMP + Thiocarboxy-[sulfur-carrier protein] + [Enzyme]-cysteine + Acceptor (R07461, EC 2.8.1.4). Catalysed by tRNA uracil 4-sulfurtransferase: thiI (ACN6MT_11165).
- 4-Amino-5-hydroxymethyl-2-methylpyrimidine diphosphate + 2-(2-Carboxy-4-methylthiazol-5-yl)ethyl phosphate => Thiamin monophosphate. 4-Amino-5-hydroxymethyl-2-methylpyrimidine diphosphate + 2-(2-Carboxy-4-methylthiazol-5-yl)ethyl phosphate <=> Thiamin monophosphate + Diphosphate + CO2 (R10712, EC 2.5.1.3). Catalysed by thiamine-phosphate pyrophosphorylase: thiE (ACN6MT_18980).
- Adenosyl cobinamide => Adenosyl cobinamide phosphate. Adenosyl cobinamide + ATP <=> Adenosyl cobinamide phosphate + ADP (R05221, EC 2.7.1.156). Catalysed by adenosylcobinamide kinase / adenosylcobinamide-phosphate guanylyltransferase: ACN6MT_21685.
- Adenosyl cobinamide => Adenosyl cobinamide phosphate. Adenosyl cobinamide + GTP <=> Adenosyl cobinamide phosphate + GDP (R06558, EC 2.7.1.156). Catalysed by adenosylcobinamide kinase / adenosylcobinamide-phosphate guanylyltransferase: ACN6MT_21685.
- Adenosyl cobinamide phosphate => Adenosine-GDP-cobinamide. Adenosyl cobinamide phosphate + GTP <=> Adenosine-GDP-cobinamide + Diphosphate (R05222, EC 2.7.7.62). Catalysed by adenosylcobinamide kinase / adenosylcobinamide-phosphate guanylyltransferase: ACN6MT_21685.
- N1-(5-Phospho-alpha-D-ribosyl)-5,6-dimethylbenzimidazole => alpha-Ribazole. N1-(5-Phospho-alpha-D-ribosyl)-5,6-dimethylbenzimidazole + H2O <=> alpha-Ribazole + Orthophosphate (R04594, EC 3.1.3.73). Catalysed by alpha-ribazole phosphatase: ACN6MT_21670.
- Adenosine-GDP-cobinamide + alpha-Ribazole => Cobamide coenzyme. Cobamide coenzyme + GMP <=> Adenosine-GDP-cobinamide + alpha-Ribazole (R05223, EC 2.7.8.26). Catalysed by adenosylcobinamide-GDP ribazoletransferase: cobS (ACN6MT_21675).
- L-Tryptophan => L-Formylkynurenine. L-Tryptophan + Oxygen <=> L-Formylkynurenine (R00678, EC 1.13.11.11). Catalysed by tryptophan 2,3-dioxygenase: kynA (ACN6MT_22360).
- 3-Hydroxy-L-kynurenine => 3-Hydroxyanthranilate. 3-Hydroxy-L-kynurenine + H2O <=> 3-Hydroxyanthranilate + L-Alanine (R02668, EC 3.7.1.3). Catalysed by kynureninase: kynU (ACN6MT_22365).
- Glycine => Iminoglycine. Glycine + Oxygen <=> Iminoglycine + Hydrogen peroxide (R07463, EC 1.4.3.19). Catalysed by glycine oxidase: thiO (ACN6MT_19565).
- 7,8-Dihydroneopterin => 6-(Hydroxymethyl)-7,8-dihydropterin. 7,8-Dihydroneopterin <=> Glycolaldehyde + 6-(Hydroxymethyl)-7,8-dihydropterin (R03504, EC 4.1.2.25). Catalysed by 7,8-dihydroneopterin aldolase/epimerase/oxygenase: folB (ACN6MT_03670).
- 6-(Hydroxymethyl)-7,8-dihydropterin => Dihydropteroate. 6-(Hydroxymethyl)-7,8-dihydropterin + 4-Aminobenzoate <=> Dihydropteroate + H2O (R03066, EC 2.5.1.15). Catalysed by dihydropteroate synthase: folP (ACN6MT_03675).
- 6-Hydroxymethyl-7,8-dihydropterin diphosphate => Dihydropteroate. 6-Hydroxymethyl-7,8-dihydropterin diphosphate + 4-Aminobenzoate <=> Diphosphate + Dihydropteroate (R03067, EC 2.5.1.15). Catalysed by dihydropteroate synthase: folP.
- D-Glucose 1-phosphate => UDP-glucose. UTP + D-Glucose 1-phosphate <=> Diphosphate + UDP-glucose (R00289, EC 2.7.7.9). Catalysed by UTP--glucose-1-phosphate uridylyltransferase: galU (ACN6MT_06125), galU (ACN6MT_09095), galU (ACN6MT_21445).
- 2-Oxo-3-hydroxy-4-phosphobutanoate <=> O-Phospho-4-hydroxy-L-threonine. O-Phospho-4-hydroxy-L-threonine + 2-Oxoglutarate <=> 2-Oxo-3-hydroxy-4-phosphobutanoate + L-Glutamate (R05085, EC 2.6.1.52). Catalysed by phosphoserine aminotransferase: serC (ACN6MT_24610).
- Pantetheine 4'-phosphate => Dephospho-CoA. ATP + Pantetheine 4'-phosphate <=> Diphosphate + Dephospho-CoA (R03035, EC 2.7.7.3). Catalysed by pantetheine-phosphate adenylyltransferase: coaD (ACN6MT_25430).
- L-Glutamine => Carbamoyl phosphate. 2 ATP + L-Glutamine + HCO3- + H2O <=> 2 ADP + Orthophosphate + L-Glutamate + Carbamoyl phosphate (R00575, EC 6.3.5.5). Catalysed by carbamoyl-phosphate synthase large subunit: carB (ACN6MT_27900).
- Orotate + 5-Phospho-alpha-D-ribose 1-diphosphate => Orotidine 5'-phosphate. Orotidine 5'-phosphate + Diphosphate <=> Orotate + 5-Phospho-alpha-D-ribose 1-diphosphate (R01870, EC 2.4.2.10). Catalysed by orotate phosphoribosyltransferase: pyrE (ACN6MT_25160).
- Orotidine 5'-phosphate => UMP. Orotidine 5'-phosphate <=> UMP + CO2 (R00965, EC 4.1.1.23). Catalysed by orotidine-5'-phosphate decarboxylase: pyrF (ACN6MT_25165).
- Dethiobiotin => Biotin. Dethiobiotin + Sulfur donor + 2 S-Adenosyl-L-methionine + 2 e- + 2 H+ <=> Biotin + 2 L-Methionine + 2 5'-Deoxyadenosine (R01078, EC 2.8.1.6). Catalysed by biotin synthase: bioB (ACN6MT_16545).
- Pantothenate => D-4'-Phosphopantothenate. ATP + Pantothenate <=> ADP + D-4'-Phosphopantothenate (R03018, EC 2.7.1.33). Catalysed by type II pantothenate kinase: coaW (ACN6MT_22090).
- D-Ribose 5-phosphate + D-Glyceraldehyde 3-phosphate + L-Glutamine => Pyridoxal phosphate. D-Ribose 5-phosphate + D-Glyceraldehyde 3-phosphate + L-Glutamine <=> Pyridoxal phosphate + L-Glutamate + 3 H2O + Orthophosphate (R10089, EC 4.3.3.6). Catalysed by pyridoxal 5'-phosphate synthase pdxS subunit: pdxS (ACN6MT_04075); pyridoxal 5'-phosphate synthase pdxT subunit: pdxT (ACN6MT_04070).
- Chorismate => 4-Amino-4-deoxychorismate. Chorismate + L-Glutamine <=> 4-Amino-4-deoxychorismate + L-Glutamate (R01716, EC 2.6.1.85). Catalysed by para-aminobenzoate synthetase / 4-amino-4-deoxychorismate lyase: pabB (ACN6MT_20965).
- 4-Amino-4-deoxychorismate => 4-Aminobenzoate. 4-Amino-4-deoxychorismate <=> 4-Aminobenzoate + Pyruvate (R05553, EC 4.1.3.38). Catalysed by para-aminobenzoate synthetase / 4-amino-4-deoxychorismate lyase: pabB.
- Phylloquinone => Phylloquinol. Phylloquinone + NADH + H+ <=> Phylloquinol + NAD+ (R03816, EC 1.6.5.2). Catalysed by NAD(P)H dehydrogenase (quinone): wrbA (ACN6MT_00490).
- Heme => Heme O. Heme + H2O + trans,trans-Farnesyl diphosphate <=> Heme O + Diphosphate (R07411, EC 2.5.1.141). Catalysed by heme o synthase: cyoE (ACN6MT_25535), cyoE (ACN6MT_28040).
- GTP => 7,8-Dihydroneopterin 3'-triphosphate. GTP + H2O <=> 7,8-Dihydroneopterin 3'-triphosphate + Formate (R00424, EC 3.5.4.16). Catalysed by GTP cyclohydrolase IA: folE (ACN6MT_14005).
- 7,8-Dihydroneopterin 3'-triphosphate => 6-Pyruvoyltetrahydropterin. 7,8-Dihydroneopterin 3'-triphosphate <=> 6-Pyruvoyltetrahydropterin + Triphosphate (R04286, EC 4.2.3.12). Catalysed by 6-pyruvoyltetrahydropterin/6-carboxytetrahydropterin synthase: queD (ACN6MT_21115).
- 4-Methyl-5-(2-phosphooxyethyl)thiazole + 4-Amino-5-hydroxymethyl-2-methylpyrimidine diphosphate => Thiamin monophosphate. 4-Amino-5-hydroxymethyl-2-methylpyrimidine diphosphate + 4-Methyl-5-(2-phosphooxyethyl)thiazole <=> Diphosphate + Thiamin monophosphate (R03223, EC 2.5.1.3). Catalysed by thiamine-phosphate pyrophosphorylase: thiE.
- Menaquinone => Menaquinol. Menaquinone + H+ + NADH <=> Menaquinol + NAD+ (R02964, EC 1.6.5.2). Catalysed by NAD(P)H dehydrogenase (quinone): wrbA.
- 5-(2-Hydroxyethyl)-4-methylthiazole => 4-Methyl-5-(2-phosphooxyethyl)thiazole. ATP + 5-(2-Hydroxyethyl)-4-methylthiazole <=> ADP + 4-Methyl-5-(2-phosphooxyethyl)thiazole (R04448, EC 2.7.1.50). Catalysed by hydroxyethylthiazole kinase: thiM (ACN6MT_18990).
- Enzyme N6-(dihydrolipoyl)lysine <=> Enzyme N6-(lipoyl)lysine. Enzyme N6-(dihydrolipoyl)lysine + NAD+ <=> Enzyme N6-(lipoyl)lysine + NADH + H+ (R07618, EC 1.8.1.4). Catalysed by dihydrolipoyl dehydrogenase: lpdA (ACN6MT_00365), lpdA (ACN6MT_13435), lpdA (ACN6MT_17360), lpdA (ACN6MT_19240), lpdA (ACN6MT_25650).
- Pyridoxal <=> Pyridoxal phosphate. ATP + Pyridoxal <=> ADP + Pyridoxal phosphate (R00174, EC 2.7.1.35). Catalysed by pyridoxine kinase: pdxK (ACN6MT_04855).
- L-Methionine => S-Adenosyl-L-methionine. Orthophosphate + Diphosphate + S-Adenosyl-L-methionine <=> ATP + L-Methionine + H2O (R00177, EC 2.5.1.6). Catalysed by S-adenosylmethionine synthetase: metK (ACN6MT_10840).
- Pyridoxine <=> Pyridoxine phosphate. ATP + Pyridoxine <=> ADP + Pyridoxine phosphate (R01909, EC 2.7.1.35). Catalysed by pyridoxine kinase: pdxK.

Other genes on the map:
- folK (ACN6MT_03665): 2-amino-4-hydroxy-6-hydroxymethyldihydropteridine diphosphokinase [K00950; EC 2.7.6.3]

Modules complete in this genome:
- Adenine ribonucleotide biosynthesis, IMP => ADP,ATP (M00049)
- Pyrimidine ribonucleotide biosynthesis, UMP => UDP/UTP,CDP/CTP (M00052)
- Menaquinone biosynthesis, chorismate (+ polyprenyl-PP) => menaquinol (M00116)
- Coenzyme A biosynthesis, pantothenate => CoA (M00120)
- Lipoic acid biosynthesis, animals and bacteria, octanoyl-ACP => dihydrolipoyl-H => dihydrolipoyl-E2 (M00883)
- Pyridoxal phosphate biosynthesis, R5P + glyceraldehyde-3P + glutamine => pyridoxal-P (M00916)
